Path2Models BMID000000140746: Streptomycin biosynthesis
Organism: Citrobacter rodentium (strain ICC168)
7 reactions and 15 genes.
The model assigns no subsystems; reactions are grouped by the KEGG pathway of their KEGG reaction, so a group may be only a fragment of its pathway. Arrows are two-way because the pipeline did not curate directions.

1. ATP:D-glucose 6-phosphotransferase (MNXR2720_i), EC 2.7.1.1, 2.7.1.2
   H(+) + beta-D-glucose 6-phosphate(2-) + ADP <=> ATP + D-glucopyranose  (intracellular)
   Genes: ROD_28061

2. 1D-myo-Inositol 3-phosphate phosphohydrolase (MNXR3546_i), EC 3.1.3.25
   H2O + 1D-myo-inositol 3-phosphate(2-) <=> myo-inositol + phosphate  (intracellular)
   Genes: ROD_24771

3. dTDP-6-deoxy-L-talose:NADP+ 4-oxidoreductase (MNXR19172_i), EC 1.1.1.133, 1.1.1.134
   H(+) + dTDP-4-dehydro-6-deoxy-L-mannose(2-) + NADPH <=> NADP(+) + dTDP-6-deoxy-beta-L-mannose  (intracellular)
   Genes: ROD_21761 or MetaCyc_GJIG_2200_MONOMER

4. dTDP-4-dehydro-6-deoxy-D-glucose 3,5-epimerase (MNXR20325_i), EC 5.1.3.13
   dTDP-4-dehydro-6-deoxy-L-mannose(2-) <=> dTDP-4-dehydro-6-deoxy-alpha-D-glucose  (intracellular)
   Genes: ROD_21741 or MetaCyc_GJIG_2198_MONOMER

5. dTDPglucose 4,6-hydro-lyase (MNXR5009_i), EC 4.2.1.46
   H2O + dTDP-4-dehydro-6-deoxy-alpha-D-glucose <=> dTDP-alpha-D-glucose  (intracellular)
   Genes: ROD_21771 or ROD_39591 or MetaCyc_GJIG_2201_MONOMER or MetaCyc_GJIG_4003_MONOMER

6. dTTP:alpha-D-glucose-1-phosphate thymidylyltransferase (MNXR31449_i), EC 2.7.7.24, 2.7.7.33
   H(+) + diphosphate(3-) + dTDP-alpha-D-glucose <=> H(+) + dTTP(3-) + alpha-D-glucose 1-phosphate(2-)  (intracellular)
   Genes: ROD_21751 or ROD_39581 or MetaCyc_GJIG_2199_MONOMER or MetaCyc_GJIG_4002_MONOMER

7. alpha-D-Glucose 1-phosphate 1,6-phosphomutase (MNXR53829_i), EC 5.4.2.2, 5.4.2.5
   beta-D-glucose 6-phosphate(2-) <=> alpha-D-glucose 1-phosphate(2-)  (intracellular)
   Genes: ROD_06961

Genes: ROD_28061, ROD_24771, ROD_21761, MetaCyc_GJIG_2200_MONOMER, ROD_21741, MetaCyc_GJIG_2198_MONOMER, ROD_21771, ROD_39591, MetaCyc_GJIG_2201_MONOMER, MetaCyc_GJIG_4003_MONOMER, ROD_21751, ROD_39581, MetaCyc_GJIG_2199_MONOMER, MetaCyc_GJIG_4002_MONOMER, ROD_06961